One subsystem of SRR9205966.asm1 (Gibbons-Lab/2021_microbiome_course_data), a genome-scale metabolic model of an organism or community that the file does not name: 3 reactions and 2 genes.
The model file names no subsystems; reactions are grouped by the subsystem or pathway that their identifiers have in BiGG, VMH, KEGG or MetaCyc, so a group may be only a fragment of its pathway.

1. ARNO
   L-Arogenate + NAD+ -> CO2 + H+ + NADH + L-Tyrosine  (cytosol)
   Genes: k141_35_19

2. Quinate dehydrogenase  NADP
   NADP+ + Quinate <-> 3-Dehydroquinate + H+ + NADPH  (cytosol)
   Genes: k141_73_40

3. Anthranilate synthase 2, EC 4.1.3.27
   Chorismate + Ammonium -> Anthranilate + H2O + H+ + Pyruvate  (cytosol)
   KEGG R00985; MetaNetX MNXR95844

Subsystem: Phenylalanine, tyrosine and tryptophan biosynthesis